One subsystem of Path2Models BMID000000142317, a genome-scale metabolic model of Corynebacterium urealyticum DSM 7111: 20 reactions and 11 genes.
The model assigns no subsystems; reactions are grouped by the KEGG pathway of their KEGG reaction, so a group may be only a fragment of its pathway. Arrows are two-way because the pipeline did not curate directions.

1. butanoyl-CoA:acetyl-CoA C-butanoyltransferase, EC 2.3.1.155, 2.3.1.16, 2.3.1.9
   CoA + 3-oxohexanoyl-CoA ⇌ acetyl-CoA(4-) + butanoyl-CoA  (intracellular)
   Genes: CU7111_0186 or CU7111_0517 or CU7111_1116

2. (S)-hydroxyhexanoyl-CoA:NAD+ oxidoreductase, EC 1.1.1.211, 1.1.1.35
   H(+) + NADH(2-) + 3-oxohexanoyl-CoA ⇌ (S)-3-hydroxyhexanoyl-CoA + NAD(+)  (intracellular)
   Genes: CU7111_0185

3. (S)-Hydroxyhexanoyl-CoA hydro-lyase, EC 4.2.1.-, 4.2.1.17, 4.2.1.74
   H2O + trans-hex-2-enoyl-CoA ⇌ (S)-3-hydroxyhexanoyl-CoA  (intracellular)
   Genes: CU7111_0185 or CU7111_1492 or CU7111_1534

4. (S)-hydroxyoctanoyl-CoA:NAD+ oxidoreductase, EC 1.1.1.211, 1.1.1.35
   H(+) + NADH(2-) + 3-oxooctanoyl-CoA ⇌ (S)-3-hydroxyoctanoyl-CoA + NAD(+)  (intracellular)
   Genes: CU7111_0185

5. (S)-Hydroxyoctanoyl-CoA hydro-lyase, EC 4.2.1.17, 4.2.1.74
   H2O + trans-oct-2-enoyl-CoA ⇌ (S)-3-hydroxyoctanoyl-CoA  (intracellular)
   Genes: CU7111_0185 or CU7111_1492 or CU7111_1534

6. (S)-hydroxydecanoyl-CoA:NAD+ oxidoreductase, EC 1.1.1.211, 1.1.1.35
   H(+) + NADH(2-) + 3-oxodecanoyl-CoA ⇌ (S)-3-hydroxydecanoyl-CoA + NAD(+)  (intracellular)
   Genes: CU7111_0185

7. (S)-Hydroxydecanoyl-CoA hydro-lyase, EC 4.2.1.17, 4.2.1.74
   H2O + trans-dec-2-enoyl-CoA ⇌ (S)-3-hydroxydecanoyl-CoA  (intracellular)
   Genes: CU7111_0185 or CU7111_1492 or CU7111_1534

8. (S)-3-hydroxydodecanoyl-CoA:NAD+ oxidoreductase, EC 1.1.1.211, 1.1.1.35
   H(+) + NADH(2-) + 3-oxolauroyl-CoA ⇌ (S)-3-hydroxylauroyl-CoA + NAD(+)  (intracellular)
   Genes: CU7111_0185

9. (S)-3-Hydroxydodecanoyl-CoA hydro-lyase, EC 4.2.1.17, 4.2.1.74
   H2O + trans-dodec-2-enoyl-CoA(4-) ⇌ (S)-3-hydroxylauroyl-CoA  (intracellular)
   Genes: CU7111_0185 or CU7111_1492 or CU7111_1534

10. (S)-3-Hydroxytetradecanoyl-CoA:NAD+ oxidoreductase, EC 1.1.1.211, 1.1.1.35
   H(+) + NADH(2-) + 3-oxotetradecanoyl-CoA ⇌ (S)-3-hydroxytetradecanoyl-CoA + NAD(+)  (intracellular)
   Genes: CU7111_0185

11. (S)-3-Hydroxytetradecanoyl-CoA hydro-lyase, EC 4.2.1.17, 4.2.1.74
   H2O + trans-tetradec-2-enoyl-CoA ⇌ (S)-3-hydroxytetradecanoyl-CoA  (intracellular)
   Genes: CU7111_0185 or CU7111_1492 or CU7111_1534

12. (S)-3-Hydroxyhexadecanoyl-CoA:NAD+ oxidoreductase, EC 1.1.1.211, 1.1.1.35
   H(+) + NADH(2-) + 3-oxopalmitoyl-CoA(4-) ⇌ NAD(+) + (S)-3-hydroxypalmitoyl-CoA  (intracellular)
   Genes: CU7111_0185

13. (S)-3-Hydroxyhexadecanoyl-CoA hydro-lyase, EC 4.2.1.17, 4.2.1.74
   H2O + (E)-hexadec-2-enoyl-CoA ⇌ (S)-3-hydroxypalmitoyl-CoA  (intracellular)
   Genes: CU7111_0185 or CU7111_1492 or CU7111_1534

14. hexadecanoyl-CoA:NADP+ trans-2-oxidoreductase, EC 1.3.1.38, 1.3.1.8
   H(+) + (E)-hexadec-2-enoyl-CoA + NADPH ⇌ NADP(+) + palmitoyl-CoA  (intracellular)
   Genes: CU7111_1778

15. trans-Tetradec-2-enoyl-CoA reductase, EC 1.3.1.38, 1.3.1.8
   H(+) + NADPH + trans-tetradec-2-enoyl-CoA ⇌ myristoyl-CoA(4-) + NADP(+)  (intracellular)
   Genes: CU7111_1778

16. trans-Dodec-2-enoyl-CoA reductase, EC 1.3.1.38, 1.3.1.8
   H(+) + NADPH + trans-dodec-2-enoyl-CoA(4-) ⇌ lauroyl-CoA(4-) + NADP(+)  (intracellular)
   Genes: CU7111_1778

17. trans-Dec-2-enoyl-CoA reductase, EC 1.3.1.38, 1.3.1.8
   H(+) + trans-dec-2-enoyl-CoA + NADPH ⇌ decanoyl-CoA + NADP(+)  (intracellular)
   Genes: CU7111_1778

18. trans-Oct-2-enoyl-CoA reductase, EC 1.3.1.38, 1.3.1.8
   H(+) + NADPH + trans-oct-2-enoyl-CoA ⇌ octanoyl-CoA(4-) + NADP(+)  (intracellular)
   Genes: CU7111_1778

19. trans-Hex-2-enoyl-CoA reductase, EC 1.3.1.38, 1.3.1.8
   H(+) + NADPH + trans-hex-2-enoyl-CoA ⇌ NADP(+) + hexanoyl-CoA  (intracellular)
   Genes: CU7111_1778

20. Palmitoyl-CoA hydrolase, EC 3.1.2.2, 3.1.2.22
   H2O + palmitoyl-CoA ⇌ H(+) + palmitate + CoA  (intracellular)
   Genes: CU7111_0918 or CU7111_0217 or CU7111_1320 or CU7111_1823

Genes: CU7111_0186, CU7111_0517, CU7111_1116, CU7111_0185, CU7111_1492, CU7111_1534, CU7111_0918, CU7111_0217, CU7111_1320, CU7111_1823, CU7111_1778

Subsystem: Fatty acid elongation